Zeatin biosynthesis in Escherichia coli CUMT8
Subsystem of AGORA2 Escherichia coli CUMT8, a genome-scale metabolic model of Escherichia coli CUMT8, version 2.01. It holds 3 reactions and 3 genes.

1. 2-Isopentenyl-diphosphate:ATP delta2-isopentenyltransferase (2IPDPIPT)
   ATP + Dimethylallyl diphosphate + H+ <=> Isopentenyladenosine-5-triphosphate + Diphosphate  (cytosol)
   Genes: WP_000764736.1 or ECMT8_RS21010

2. O-Acetyl-L-serine acetate-lyase (adding N6-substituted adenine) (ASAL)
   O-Acetyl-L-serine + trans-Zeatin <=> Acetate + H+ + Lupinate  (cytosol)
   Genes: WP_001109205.1

3. 2-Isopentenyl-diphosphate:ADP delta2-isopentenyltransferase (IPDPIPT)
   ADP + Dimethylallyl diphosphate + H+ <=> Isopnetenyladenosine-5-diphosphate + Diphosphate  (cytosol)
   Genes: WP_000764736.1 or ECMT8_RS21010